seleno-amino acid detoxification and volatilization I in an organism or community that the file does not name
Subsystem of filtered-Reactions.tbl (DriesClose/Validation-PaRMMoSaHN), a genome-scale metabolic model of an organism or community that the file does not name. It holds 4 reactions and 3 genes.

reaction | equation | compartment | EC | gene rule | PMID
L-methionine methanethiol-lyase (deaminating;2-oxobutanoate-forming) | H2O + L-Methionine -> NH3 + MTTL + 2-Oxobutyrate | cytosol | 4.4.1.11 | KMAKEL_01360 or KMAKEL_02960 or KMAKEL_12675 | -
Selenomethionine methanethiol-lyase (deaminating) | H2O + Selenomethionine <-> NH3 + 2-Oxobutyrate + Methaneselenol | cytosol | 4.4.1.11 | KMAKEL_01360 or KMAKEL_02960 or KMAKEL_12675 | -
L-methionine methanethiol-lyase | L-Methionine <-> MTTL + 2-Aminobut-2-enoate | cytosol | 4.4.1.11 | KMAKEL_01360 or KMAKEL_02960 or KMAKEL_12675 | -
2-Aminobut-2-enoate aminohydrolase (spontaneous) | H2O + 2-Aminobut-2-enoate -> NH3 + 2-Oxobutyrate | cytosol | 4.4.1.2 | KMAKEL_01360 or KMAKEL_02960 or KMAKEL_12675 | -